Histidine metabolism - Citrobacter sp. Y3
KEGG pathway ciy00340
Organism: Citrobacter sp. Y3 (Prokaryotes > Bacteria > Enterobacteria > Citrobacter)
Projected from a reference pathway through KEGG orthologs, so not all of it need apply to this organism.
Only part of this genome's gene assignments is listed here.
Class: Metabolism > Amino acid metabolism

[Histidine biosynthesis, PRPP => histidine (module M00026, complete in this genome)]
(1) 5-Phospho-alpha-D-ribose 1-diphosphate <=> 1-(5-Phospho-D-ribosyl)-ATP. 1-(5-Phospho-D-ribosyl)-ATP + Diphosphate <=> ATP + 5-Phospho-alpha-D-ribose 1-diphosphate (R01071, EC 2.4.2.17). Catalysed by ATP phosphoribosyltransferase: hisG (HAP28_16090).
(2) 1-(5-Phospho-D-ribosyl)-ATP => Phosphoribosyl-AMP. 1-(5-Phospho-D-ribosyl)-ATP + H2O <=> Phosphoribosyl-AMP + Diphosphate (R04035, EC 3.6.1.31). Catalysed by phosphoribosyl-AMP cyclohydrolase / phosphoribosyl-ATP pyrophosphohydrolase: HAP28_16125.
(3) Phosphoribosyl-AMP => 5-(5-Phospho-D-ribosylaminoformimino)-1-(5-phosphoribosyl)-imidazole-4-carboxamide. Phosphoribosyl-AMP + H2O <=> 5-(5-Phospho-D-ribosylaminoformimino)-1-(5-phosphoribosyl)-imidazole-4-carboxamide (R04037, EC 3.5.4.19). Catalysed by phosphoribosyl-AMP cyclohydrolase / phosphoribosyl-ATP pyrophosphohydrolase: HAP28_16125.
(4) 5-(5-Phospho-D-ribosylaminoformimino)-1-(5-phosphoribosyl)-imidazole-4-carboxamide <=> N-(5'-Phospho-D-1'-ribulosylformimino)-5-amino-1-(5''-phospho-D-ribosyl)-4-imidazolecarboxamide (R04640, EC 5.3.1.16). Catalysed by phosphoribosylformimino-5-aminoimidazole carboxamide ribotide isomerase: hisA (HAP28_16115).
(5) N-(5'-Phospho-D-1'-ribulosylformimino)-5-amino-1-(5''-phospho-D-ribosyl)-4-imidazolecarboxamide => D-erythro-1-(Imidazol-4-yl)glycerol 3-phosphate. N-(5'-Phospho-D-1'-ribulosylformimino)-5-amino-1-(5''-phospho-D-ribosyl)-4-imidazolecarboxamide + L-Glutamine <=> D-erythro-1-(Imidazol-4-yl)glycerol 3-phosphate + 1-(5'-Phosphoribosyl)-5-amino-4-imidazolecarboxamide + L-Glutamate (R04558, EC 4.3.2.10). Catalysed by imidazole glycerol-phosphate synthase subunit HisF: hisF (HAP28_16120); imidazole glycerol-phosphate synthase subunit HisH: hisH (HAP28_16110).
(6) D-erythro-1-(Imidazol-4-yl)glycerol 3-phosphate => 3-(Imidazol-4-yl)-2-oxopropyl phosphate. D-erythro-1-(Imidazol-4-yl)glycerol 3-phosphate <=> 3-(Imidazol-4-yl)-2-oxopropyl phosphate + H2O (R03457, EC 4.2.1.19). Catalysed by imidazoleglycerol-phosphate dehydratase / histidinol-phosphatase: hisB (HAP28_16105).
(7) 3-(Imidazol-4-yl)-2-oxopropyl phosphate <=> L-Histidinol phosphate. L-Histidinol phosphate + 2-Oxoglutarate <=> 3-(Imidazol-4-yl)-2-oxopropyl phosphate + L-Glutamate (R03243, EC 2.6.1.9). Catalysed by histidinol-phosphate aminotransferase: hisC (HAP28_16100).
(8) L-Histidinol phosphate => L-Histidinol. L-Histidinol phosphate + H2O <=> L-Histidinol + Orthophosphate (R03013, EC 3.1.3.15). Catalysed by imidazoleglycerol-phosphate dehydratase / histidinol-phosphatase: hisB.
(9) L-Histidinol => L-Histidinal. L-Histidinol + NAD+ <=> L-Histidinal + NADH + H+ (R03012, EC 1.1.1.23). Catalysed by histidinol dehydrogenase: hisD (HAP28_16095).
(10) L-Histidinal => L-Histidine. L-Histidinal + H2O + NAD+ <=> L-Histidine + NADH + H+ (R01163, EC 1.1.1.23). Catalysed by histidinol dehydrogenase: hisD.

[Further reactions]
* Urocanate => 4-Imidazolone-5-propanoate. 4-Imidazolone-5-propanoate <=> Urocanate + H2O (R02914, EC 4.2.1.49). Catalysed by urocanate hydratase: hutU (HAP28_08490).
* 4-Imidazolone-5-propanoate => N-Formimino-L-glutamate. 4-Imidazolone-5-propanoate + H2O <=> N-Formimino-L-glutamate (R02288, EC 3.5.2.7). Catalysed by imidazolonepropionase: HAP28_08475.
* L-Glutamate + L-Cysteine => gamma-L-Glutamyl-L-cysteine. ATP + L-Glutamate + L-Cysteine <=> ADP + Orthophosphate + gamma-L-Glutamyl-L-cysteine (R00894, EC 6.3.2.2). Catalysed by glutamate---cysteine ligase: gshA (HAP28_19855).

[Modules complete in this genome]
* Histidine biosynthesis, PRPP => histidine (M00026)
* Histidine degradation, histidine => N-formiminoglutamate => glutamate (M00045)
